ATP biosynthesis in an organism or community that the file does not name
Subsystem of GCA_000742135.1 (dienerlab/2026_strain_course), a genome-scale metabolic model of an organism or community that the file does not name. It holds 3 reactions and 17 genes.

- H2O + ATP -> Phosphate + H+ + ADP in the cytosol. ATP phosphohydrolase (protein-secreting) (EC 7.6.2.2), encoded by KN046818_1_4634 or KN046818_1_1248 or KN046818_1_1363 or KN046818_1_1603 or KN046818_1_1727 or KN046818_1_2348 or KN046818_1_2458 or KN046818_1_283 or KN046818_1_318 or KN046818_1_3335 or KN046818_1_4106 or KN046818_1_4305 or KN046818_1_4563 or KN046818_1_75 or KN046818_1_886 or KN046818_1_887 or KN046818_1_902.
- Phosphate [cytosol] + ADP [cytosol] + 4 H+ [extracellular space] -> H2O [cytosol] + 3 H+ [cytosol] + ATP [cytosol]. F(1)-ATPase (EC 7.1.2.2), encoded by KN046818_1_4634.
- H2O [cytosol] + 2 H+ [cytosol] + ATP [cytosol] -> Phosphate [cytosol] + ADP [cytosol] + 3 H+ [extracellular space]. ATP synthase (three protons for one ATP) (EC 7.1.2.2), encoded by KN046818_1_4634.

Genes: KN046818_1_4634, KN046818_1_1248, KN046818_1_1363, KN046818_1_1603, KN046818_1_1727, KN046818_1_2348, KN046818_1_2458, KN046818_1_283, KN046818_1_318, KN046818_1_3335, KN046818_1_4106, KN046818_1_4305, KN046818_1_4563, KN046818_1_75, KN046818_1_886, KN046818_1_887, KN046818_1_902